One subsystem of Lactobacillus acidophilus DSM 20079 = JCM 1132 = NBRC 13951 (Tjmoutinho/Lactobacillus), a genome-scale metabolic model of Lactobacillus acidophilus DSM 20079 = JCM 1132 = NBRC 13951 = CIP 76.13: 4 reactions and 4 genes.
The model file names no subsystems; reactions are grouped by the subsystem or pathway that their identifiers have in BiGG, VMH, KEGG or MetaCyc, so a group may be only a fragment of its pathway.

1. L-tyrosine carboxy-lyase (tyramine-forming), EC 4.1.1.25, 4.1.1.28
   H+ + L-Tyrosine -> CO2 + Tyramine  (cytosol)
   Genes: 1423717_._5_._peg_._627

2. 3,4-Dihydroxy-L-phenylalanine carboxy-lyase, EC 4.1.1.25, 4.1.1.28
   H+ + L-Dopa <-> CO2 + Dopamine  (cytosol)
   Genes: 1423717_._5_._peg_._627

3. 4-Hydroxyphenylpyruvate:oxygen oxidoreductase (decarboxylating), EC 1.2.3.13
   O2 + 2 p-hydroxyphenylpyruvate <-> 2 CO2 + 2 4-Hydroxyphenylacetate  (cytosol)
   Genes: 1423717_._5_._peg_._1632

4. 3,4-Dihydroxyphenylethyleneglycol:NAD+ oxidoreductase, EC 1.1.1.1
   NAD + 3,4-Dihydroxyphenylethyleneglycol <-> NADH + H+ + 3,4-Dihydroxymandelaldehyde  (cytosol)
   Genes: 1423717_._5_._peg_._648 or 1423717_._5_._peg_._8

Genes: 1423717_._5_._peg_._627, 1423717_._5_._peg_._1632, 1423717_._5_._peg_._648, 1423717_._5_._peg_._8

Subsystem: Tyrosine metabolism